Lysine degradation in Shigella flexneri
Subsystem of 623.0 (lanl/friendlyNets), a genome-scale metabolic model of Shigella flexneri. It holds 7 reactions and 6 genes.
The model file names no subsystems; reactions are grouped by the subsystem or pathway that their identifiers have in BiGG, VMH, KEGG or MetaCyc, so a group may be only a fragment of its pathway.

1. L-lysine carboxy-lyase (cadaverine-forming) (rxn00322_c0), EC 4.1.1.18
   L-Lysine + H+ => Cadaverine + CO2  (cytosol)
   Genes: QKW72692.1

2. L-lysine,NADPH:oxygen oxidoreductase (6-hydroxylating) (rxn00311_c0), EC 1.14.13.59
   NADPH + O2 + L-Lysine => N6-Hydroxy-L-lysine + H2O + NADP  (cytosol)
   Genes: QKW73440.1 or QKW73440.1

3. Acetyl-CoA:N6-hydroxy-L-lysine 6-acetyltransferase (rxn02266_c0), EC 2.3.1.102
   Acetyl-CoA + N6-Hydroxy-L-lysine => N6-Acetyl-N6-hydroxylysine + CoA  (cytosol)
   Genes: QKW73442.1 or QKW73442.1

4. N2-citryl-N6-acetyl-N6-hydroxy-L-lysine:N6-acetyl-N6-hydroxy-L-lysine ligase (AMP-forming) (rxn40000_c0), EC 6.3.2.39
   2-[2-({(1S)-5-[acetyl(hydroxy)amino]-1-carboxylatopentyl}amino)-2-oxoethyl]-2-hydroxysuccinate + ATP + N6-Acetyl-N6-hydroxylysine <=> Aerobactin + PPi + AMP + 2 H+  (cytosol)
   Genes: QKW73441.1

5. citrate:N6-acetyl-N6-hydroxy-L-lysine ligase (AMP-forming) (rxn39999_c0), EC 6.3.2.38
   ATP + Citrate + N6-Acetyl-N6-hydroxylysine <=> PPi + AMP + 2 H+ + 2-[2-({(1S)-5-[acetyl(hydroxy)amino]-1-carboxylatopentyl}amino)-2-oxoethyl]-2-hydroxysuccinate  (cytosol)
   Genes: QKW73443.1

6. L-Lysine 2,3-aminomutase (rxn00321_c0), EC 5.4.3.2
   L-Lysine <=> L-beta-Lysine  (cytosol)
   Genes: QKW72998.1

7. 6-Amino-2-oxohexanoate cyclation (rxn02916_c0)
   2-Oxo-6-aminocaproate => delta1-Piperideine-2-carboxylate + H2O + H+  (cytosol)

Genes: QKW72692.1, QKW73440.1, QKW72998.1, QKW73442.1, QKW73441.1, QKW73443.1